Phosphatidylcholine biosynthesis PC(15:0/16:0) (PW002929)

Organism: Saccharomyces cerevisiae S288C
Source: YMDB

Proteins:
Phosphatidylethanolamine N-methyltransferase (PEM1, YGR157W, P05374); Methylene-fatty-acyl-phospholipid synthase (OPI3, YJR073C, P05375)

Metabolites:
S-Adenosylhomocysteine; S-Adenosylmethionine; S-Adenosyl-L-methionine; hydron; PA(16:0/16:1(9Z)); PC(15:0/16:0); PE-NMe2(15:0/16:0); PE-NMe(15:0/16:0); PE(15:0/16:0)

Reactions of these enzymes among the pathway's metabolites:
1. PE(15:0/16:0) + S-Adenosyl-L-methionine => PE-NMe(15:0/16:0) + hydron + S-Adenosylhomocysteine; enzyme: Phosphatidylethanolamine N-methyltransferase (PEM1)
2. PE-NMe(15:0/16:0) + S-Adenosyl-L-methionine => PE-NMe2(15:0/16:0) + S-Adenosylhomocysteine + hydron; enzyme: Methylene-fatty-acyl-phospholipid synthase (OPI3)
3. PE-NMe2(15:0/16:0) + S-Adenosyl-L-methionine => S-Adenosylhomocysteine + hydron + PC(15:0/16:0); enzyme: Methylene-fatty-acyl-phospholipid synthase (OPI3)
4. PE-NMe2(15:0/16:0) + S-Adenosylmethionine => S-Adenosylhomocysteine + Hydrogen Ion + PC(15:0/16:0); enzyme: Methylene-fatty-acyl-phospholipid synthase (OPI3)
5. PE-NMe(15:0/16:0) + S-Adenosylmethionine => PE-NMe2(15:0/16:0) + S-Adenosylhomocysteine + Hydrogen Ion; enzyme: Methylene-fatty-acyl-phospholipid synthase (OPI3)
6. PE(15:0/16:0) + S-Adenosylmethionine => PE-NMe(15:0/16:0) + Hydrogen Ion + S-Adenosylhomocysteine; enzyme: Phosphatidylethanolamine N-methyltransferase (PEM1)